Thiamine metabolism in an organism or community that the file does not name
Subsystem of iLME620 (saranicolesousa/Project), a genome-scale metabolic model of an organism or community that the file does not name. It holds 12 reactions.

- 5-amino-1-(5-phospho-D-ribosyl)imidazole + S-Adenosyl-L-methionine -> 3 H+ + L-Methionine + Formate + 5'-deoxyadenosine + Carbon monooxide + 4-Amino-2-methyl-5-phosphomethylpyrimidine in the unknownCompartment1. phosphomethylpyrimidine synthase (EC 4.1.99.17), no gene assigned.
- ATP + 4-Amino-2-methyl-5-phosphomethylpyrimidine -> ADP + 2-Methyl-4-amino-5-hydroxymethylpyrimidine diphosphate in the unknownCompartment1. phosphomethylpyrimidine kinase (EC 2.7.4.7), no gene assigned.
- H+ + 4-Methyl-5-(2-phosphoethyl)-thiazole + 2-Methyl-4-amino-5-hydroxymethylpyrimidine diphosphate -> Thiamin monophosphate + Diphosphate in the unknownCompartment1. thiamine-phosphate diphosphorylase (EC 2.5.1.3), no gene assigned.
- H+ + Pyruvate + D-glyceraldehyde 3-phosphate -> CO2 + 1-deoxy-D-xylulose 5-phosphate in the unknownCompartment1. DXP synthase (EC 2.2.1.7), no gene assigned.
- iminoglycine + 1-deoxy-D-xylulose 5-phosphate + thiocarboxy-adenylate-[sulfur-carrier protein ThiS] -> 2 H2O + 4-Methyl-5-(2-phosphoethyl)-thiazole + Unsulfurated sulfur carrier in the unknownCompartment1. thiazole synthase (EC 2.8.1.10), no gene assigned.
- ATP + 2 reduced ferredoxin + Sufurated sulfur carrier -> thiocarboxy-adenylate-[sulfur-carrier protein ThiS] + AMP + 2 oxidized ferredoxin in the unknownCompartment1. ThiS adenylyltransferase (EC 2.7.7.73, 2.8.1.-), no gene assigned.
- ATP + Thiamine -> H+ + AMP + Thiamine diphosphate in the unknownCompartment1. thiamine diphosphokinase (EC 2.7.6.2), no gene assigned.
- H2O + Thiamine diphosphate -> Thiamin monophosphate + H+ + Phosphate in the unknownCompartment1. Thiamin diphosphate phosphohydrolase (EC 3.6.1.15), no gene assigned.
- H+ + Deoxy thymidine triphosphate + D-Glucose 1-phosphate <-> Diphosphate + dTDPglucose in the unknownCompartment1. glucose-1-phosphate thymidylyltransferase (EC 2.7.7.24), no gene assigned.
- H2O + Thiamine -> H+ + 4-Amino-5-hydroxymethyl-2-methylpyrimidine + 4-Methyl-5-(2-hydroxyethyl)-thiazole in the unknownCompartment1. Thiamin hydrolase (EC 3.5.99.2), no gene assigned.
- ATP + 4-Amino-5-hydroxymethyl-2-methylpyrimidine -> ADP + H+ + 4-Amino-2-methyl-5-phosphomethylpyrimidine in the unknownCompartment1. hydroxymethylpyrimidine kinase (ATP) (EC 2.7.1.49), no gene assigned.
- ATP + 4-Methyl-5-(2-hydroxyethyl)-thiazole -> ADP + H+ + 4-Methyl-5-(2-phosphoethyl)-thiazole in the unknownCompartment1. hydroxyethylthiazole kinase (EC 2.7.1.50), no gene assigned.